AGORA2 Erysipelotrichaceae nov ERR1022368: CoA synthesis
Organism: Erysipelotrichaceae nov ERR1022368
8 reactions and 10 genes.

1. acyl-carrier protein synthase, EC 2.7.8.7
   apoprotein + CoA -> acyl carrier protein + H+ + adenosine 3,5-bismonophosphate(4-)  (cytosol)
   Genes: ERR1022368.contigs.RAST.CDS.1381
   MetaNetX MNXR81542

2. 2 dehydropantoate 2 reductase, EC 1.1.1.169
   2-Dehydropantoate + H+ + NADPH <-> NADP+ + (R)-Pantoate  (cytosol)
   Genes: (ERR1022368.contigs.RAST.CDS.1103 or ERR1022368.contigs.RAST.CDS.407 or ERR1022368.contigs.RAST.CDS.196 or ERR1022368.contigs.RAST.CDS.399) or ERR1022368.contigs.RAST.CDS.2449
   MetaNetX MNXR1788

3. Pantothenate Kinase, EC 2.7.1.33
   ATP + (R)-Pantothenate -> D-4-Phosphopantothenate + ADP + H+  (cytosol)
   Genes: ERR1022368.contigs.RAST.CDS.855
   Rhea 16376; KEGG R03018; MetaNetX MNXR103050

4. Phosphopantothenate-Cysteine Ligase, EC 6.3.2.-, 6.3.2.5
   D-4-Phosphopantothenate + ATP + L-cysteine -> N-((R)-4-Phosphopantothenoyl)-L-cysteine + AMP + H+ + Diphosphate  (cytosol)
   Genes: ERR1022368.contigs.RAST.CDS.856
   Rhea 25159; KEGG R04230; MetaNetX MNXR103120

5. Phosphopantothenoylcysteine Decarboxylase, EC 4.1.1.36
   N-((R)-4-Phosphopantothenoyl)-L-cysteine + H+ -> CO2 + Pantetheine 4-phosphate  (cytosol)
   Genes: ERR1022368.contigs.RAST.CDS.856 and ERR1022368.contigs.RAST.CDS.856
   Rhea 16796; KEGG R03269; MetaNetX MNXR103098

6. Phosphopantetheine Adenylyltransferase (Ec 2.7.7.3)
   ATP + H+ + Pantetheine 4-phosphate -> Dephospho-CoA + Diphosphate  (cytosol)
   Genes: ERR1022368.contigs.RAST.CDS.2631
   MetaNetX MNXR4514

7. Dephospho Coenzyme A Kinase, EC 2.7.1.24
   ATP + Dephospho-CoA -> ADP + CoA + H+  (cytosol)
   Genes: ERR1022368.contigs.RAST.CDS.2649
   Rhea 18248; KEGG R00130; MetaNetX MNXR97762

8. (R)-4-Phosphopantothenate:L-Cysteine Ligase Ec:6.3.2.5
   D-4-Phosphopantothenate + CTP + L-cysteine -> N-((R)-4-Phosphopantothenoyl)-L-cysteine + CMP + H+ + Diphosphate  (cytosol)
   Genes: ERR1022368.contigs.RAST.CDS.856
   MetaNetX MNXR4400